Cardiolipin Biosynthesis CL(i-12:0/18:2(9Z,11Z)/i-24:0/25:0) (SMP0407360)

Organism: Mus musculus
Category: Metabolite Pathway / Metabolic

Summary
Cardiolipin (CL) is an important component of the inner mitochondrial membrane where it constitutes about 20% of the total lipid composition. It is essential for the optimal function of numerous enzymes that are involved in mitochondrial energy metabolism (Wikipedia). Cardiolipin biosynthesis occurs mainly in the mitochondria, but there also exists an alternative synthesis route for CDP-diacylglycerol that takes place in the endoplasmic reticulum. This second route may supplement this pathway. All membrane-localized enzymes are coloured dark green in the image. First, dihydroxyacetone phosphate (or glycerone phosphate) from glycolysis is used by the cytosolic enzyme glycerol-3-phosphate dehydrogenase [NAD(+)] to synthesize sn-glycerol 3-phosphate. Second, the mitochondrial outer membrane enzyme glycerol-3-phosphate acyltransferase esterifies an acyl-group to the sn-1 position of sn-glycerol 3-phosphate to form 1-acyl-sn-glycerol 3-phosphate (lysophosphatidic acid or LPA). Third, the enzyme 1-acyl-sn-glycerol-3-phosphate acyltransferase converts LPA into phosphatidic acid (PA or 1,2-diacyl-sn-glycerol 3-phosphate) by esterifying an acyl-group to the sn-2 position of the glycerol backbone. PA is then transferred to the inner mitochondrial membrane to continue cardiolipin synthesis. Fourth, magnesium-dependent phosphatidate cytidylyltransferase catalyzes the conversion of PA into CDP-diacylglycerol. Fifth, CDP-diacylglycerol--glycerol-3-phosphate 3-phosphatidyltransferase synthesizes phosphatidylglycerophosphate (PGP). Sixth, phosphatidylglycerophosphatase and protein-tyrosine phosphatase dephosphorylates PGP to form phosphatidylglycerol (PG). Last, cardiolipin synthase catalyzes the synthesis of cardiolipin by transferring a phosphatidyl group from a second CDP-diacylglycerol to PG. It requires a divalent metal cation cofactor.

Reactions among these elements
1. Dihydroxyacetone phosphate + NADH => Glycerol 3-phosphate + NAD; enzyme: Glycerol-3-phosphate dehydrogenase [NAD(+)], cytoplasmic (Gpd1)
2. Isododecanoyl-CoA + Glycerol 3-phosphate => Coenzyme A + LysoPA(i-12:0/0:0); enzyme: Glycerol-3-phosphate acyltransferase
3. LysoPA(i-12:0/0:0) + (9Z,11Z)-Octadecadienoyl-CoA => PA(i-12:0/18:2(9Z,11Z)) + Coenzyme A; enzyme: 1-Acyl-sn-glycerol-3-phosphate acyltransferase epsilon
4. Cytidine triphosphate + PA(i-12:0/18:2(9Z,11Z)) => Pyrophosphate + CDP-DG(i-12:0/18:2(9Z,11Z)); enzyme: Phosphatidate cytidylyltransferase 2
5. CDP-DG(i-12:0/18:2(9Z,11Z)) + Glycerol 3-phosphate => PGP(i-12:0/18:2(9Z,11Z)) + Cytidine monophosphate; enzyme: CDP-diacylglycerol--glycerol-3-phosphate 3-phosphatidyltransferase, mitochondrial

Proteins
Glycerol-3-phosphate dehydrogenase [NAD(+)], cytoplasmic (Gpd1, P13707); Glycerol-3-phosphate dehydrogenase [NAD(+)], cytoplasmic (Gpd1, Q5DTS5); 1-Acyl-sn-glycerol-3-phosphate acyltransferase epsilon (Agpat5, Q9D1E8); 1-acyl-sn-glycerol-3-phosphate acyltransferase epsilon (Agpat5, Q8CGN6); Phosphatidate cytidylyltransferase 2 (Cds2, Q99L43); Phosphatidate cytidylyltransferase 2 (Cds2, Q6NSU1); CDP-diacylglycerol--glycerol-3-phosphate 3-phosphatidyltransferase, mitochondrial (Pgs1, Q8BHF7); CDP-diacylglycerol--glycerol-3-phosphate 3-phosphatidyltransferase, mitochondrial (Pgs1, Q8R4R7); Phosphatidylglycerophosphatase and protein-tyrosine phosphatase 1 (Ptpmt1, Q66GT5); Phosphatidylglycerophosphatase and protein-tyrosine phosphatase 1 (Ptpmt1, Q9D622); Glycerol-3-phosphate acyltransferase; Cardiolipin synthase

Genes in the diagram
Gpam, Crls1

Metabolites
(9Z,11Z)-Octadecadienoyl-CoA; CDP-DG(i-12:0/18:2(9Z,11Z)); Coenzyme A; Cytidine monophosphate; Cytidine triphosphate; Dihydroxyacetone phosphate; Glycerol 3-phosphate; Hydrogen Ion; Isododecanoyl-CoA; LysoPA(i-12:0/0:0); NAD; NADH; PA(i-12:0/18:2(9Z,11Z)); PG(16:0/16:0); PGP(i-12:0/18:2(9Z,11Z)); Phosphate; Pyrophosphate; Water

References
PMID 3027100, PMID 3755721, PMID 3015943, PMID 1721057, PMID 16682971, PMID 16141072